# Microbial metabolism in diverse environments - Cordyceps militaris (part 1 of 2)
KEGG pathway cmt01120
Organism: Cordyceps militaris (Eukaryotes > Fungi > Ascomycetes > Sordariomycetes)
The steps and any description are KEGG's general ones. This genome's genes are matched to them by orthology.
Class: Pathway map

## Pentose phosphate pathway (Pentose phosphate cycle) (module M00004, complete in this genome)
1) beta-D-Glucose 6-phosphate <=> D-Glucono-1,5-lactone 6-phosphate. beta-D-Glucose 6-phosphate + NADP+ <=> D-Glucono-1,5-lactone 6-phosphate + NADPH + H+ (R02736, EC 1.1.1.363, 1.1.1.49). Catalysed by glucose-6-phosphate 1-dehydrogenase: CCM_06983. Alternatively: beta-D-Glucose 6-phosphate + NAD+ <=> D-Glucono-1,5-lactone 6-phosphate + NADH + H+ (R10907, EC 1.1.1.363). Catalysed by glucose-6-phosphate 1-dehydrogenase: CCM_06983.
2) D-Glucono-1,5-lactone 6-phosphate <=> 6-Phospho-D-gluconate. D-Glucono-1,5-lactone 6-phosphate + H2O <=> 6-Phospho-D-gluconate (R02035, EC 3.1.1.31). Catalysed by 6-phosphogluconolactonase: CCM_08546.
3) 6-Phospho-D-gluconate <=> D-Ribulose 5-phosphate. 6-Phospho-D-gluconate + NADP+ <=> D-Ribulose 5-phosphate + CO2 + NADPH + H+ (R01528, EC 1.1.1.44). Catalysed by 6-phosphogluconate dehydrogenase: CCM_06873. Alternatively: 6-Phospho-D-gluconate + NAD+ <=> D-Ribulose 5-phosphate + CO2 + NADH + H+ (R10221, EC 1.1.1.343). Catalysed by 6-phosphogluconate dehydrogenase: CCM_06873.
4) D-Ribulose 5-phosphate <=> D-Xylulose 5-phosphate (R01529, EC 5.1.3.1). Catalysed by ribulose-phosphate 3-epimerase: CCM_09525.
5) From the product of step 3: D-Ribulose 5-phosphate <=> D-Ribose 5-phosphate. D-Ribose 5-phosphate <=> D-Ribulose 5-phosphate (R01056, EC 5.3.1.6). Catalysed by ribose 5-phosphate isomerase A: CCM_00462; ribose 5-phosphate isomerase B: CCM_01641, CCM_08256.
6) D-Ribose 5-phosphate + D-Xylulose 5-phosphate <=> Sedoheptulose 7-phosphate + D-Glyceraldehyde 3-phosphate. Sedoheptulose 7-phosphate + D-Glyceraldehyde 3-phosphate <=> D-Ribose 5-phosphate + D-Xylulose 5-phosphate (R01641, EC 2.2.1.1). Catalysed by transketolase: CCM_00345, CCM_00667.
7) Sedoheptulose 7-phosphate + D-Glyceraldehyde 3-phosphate <=> D-Erythrose 4-phosphate + D-Fructose 6-phosphate (R08575, EC 2.2.1.2). Catalysed by transaldolase: CCM_03324, CCM_08905.
8) D-Erythrose 4-phosphate + D-Xylulose 5-phosphate <=> D-Fructose 6-phosphate + D-Glyceraldehyde 3-phosphate. D-Fructose 6-phosphate + D-Glyceraldehyde 3-phosphate <=> D-Erythrose 4-phosphate + D-Xylulose 5-phosphate (R01067, EC 2.2.1.1). Catalysed by transketolase: CCM_00345, CCM_00667.
9) D-Fructose 6-phosphate <=> alpha-D-Glucose 6-phosphate. alpha-D-Glucose 6-phosphate <=> D-Fructose 6-phosphate (R13199, EC 5.3.1.9). Catalysed by glucose-6-phosphate isomerase: CCM_09292.
10) alpha-D-Glucose 6-phosphate <=> beta-D-Glucose 6-phosphate (R02739, EC 5.1.3.15, 5.3.1.9). Catalysed by glucose-6-phosphate 1-epimerase: CCM_05987; glucose-6-phosphate isomerase: CCM_09292.

## Assimilatory sulfate reduction, sulfate => H2S (module M00176, complete in this genome)
1) Sulfate <=> Adenylyl sulfate. ATP + Sulfate <=> Diphosphate + Adenylyl sulfate (R00529, EC 2.7.7.4). Catalysed by sulfate adenylyltransferase: CCM_06434.
2) Adenylyl sulfate <=> 3'-Phosphoadenylyl sulfate. ATP + Adenylyl sulfate <=> ADP + 3'-Phosphoadenylyl sulfate (R00509, EC 2.7.1.25). Catalysed by adenylylsulfate kinase: CCM_06642.
3) 3'-Phosphoadenylyl sulfate <=> Sulfite. Thioredoxin + 3'-Phosphoadenylyl sulfate <=> Thioredoxin disulfide + Sulfite + Adenosine 3',5'-bisphosphate (R02021, EC 1.8.4.8). Catalysed by phosphoadenosine phosphosulfate reductase: CCM_00956.
4) Sulfite <=> Hydrogen sulfide. Hydrogen sulfide + 3 NADP+ + 3 H2O <=> Sulfite + 3 NADPH + 3 H+ (R00858, EC 1.8.1.2). Catalysed by sulfite reductase (NADPH) flavoprotein alpha-component: CCM_04512; sulfite reductase (NADPH) hemoprotein beta-component: CCM_00446.

## Galacturonate degradation, fungi, galacturonate => glycerol (module M00630, complete in this genome)
1) D-Galacturonate <=> L-Galactonate. L-Galactonate + NADP+ <=> D-Galacturonate + NADPH + H+ (R07676, EC 1.1.1.365, 1.1.1.-). Catalysed by D-galacturonate reductase: CCM_03106; D-galacturonate reductase: CCM_06560. Alternatively: L-Galactonate + NAD+ <=> D-Galacturonate + NADH + H+ (R10565, EC 1.1.1.-). Catalysed by D-galacturonate reductase: CCM_03106.
2) L-Galactonate <=> 2-Dehydro-3-deoxy-L-galactonate. L-Galactonate <=> 2-Dehydro-3-deoxy-L-galactonate + H2O (R10532, EC 4.2.1.146). Catalysed by L-galactonate dehydratase: CCM_00320.
3) 2-Dehydro-3-deoxy-L-galactonate <=> L-Glyceraldehyde. 2-Dehydro-3-deoxy-L-galactonate <=> Pyruvate + L-Glyceraldehyde (R10550, EC 4.1.2.54). Catalysed by L-threo-3-deoxy-hexylosonate aldolase: CCM_03105.
4) L-Glyceraldehyde <=> Glycerol. L-Glyceraldehyde + NADPH + H+ <=> Glycerol + NADP+ (R10563, EC 1.1.1.372). Catalysed by L-glyceraldehyde reductase: CCM_08044.

## Reductive pentose phosphate cycle (Calvin cycle) (module M00165, partly present)
1) CO2 + D-Ribulose 1,5-bisphosphate <=> 3-Phospho-D-glycerate. Reaction R00024. No gene is listed for this step.
2) 3-Phospho-D-glycerate <=> 3-Phospho-D-glyceroyl phosphate. ATP + 3-Phospho-D-glycerate <=> ADP + 3-Phospho-D-glyceroyl phosphate (R01512, EC 2.7.2.3). Catalysed by phosphoglycerate kinase: CCM_08269.
3) 3-Phospho-D-glyceroyl phosphate <=> D-Glyceraldehyde 3-phosphate. D-Glyceraldehyde 3-phosphate + Orthophosphate + NAD+ <=> 3-Phospho-D-glyceroyl phosphate + NADH + H+ (R01061, EC 1.2.1.12). Catalysed by glyceraldehyde 3-phosphate dehydrogenase (phosphorylating): CCM_04549.
4) D-Glyceraldehyde 3-phosphate <=> Glycerone phosphate (R01015, EC 5.3.1.1). Catalysed by triosephosphate isomerase (TIM): CCM_01674.
5) D-Glyceraldehyde 3-phosphate + Glycerone phosphate <=> D-Fructose 1,6-bisphosphate. D-Fructose 1,6-bisphosphate <=> Glycerone phosphate + D-Glyceraldehyde 3-phosphate (R01068, EC 4.1.2.13). Catalysed by fructose-bisphosphate aldolase, class II: CCM_00743, CCM_06361, CCM_08255.
6) D-Fructose 1,6-bisphosphate <=> D-Fructose 6-phosphate. D-Fructose 1,6-bisphosphate + H2O <=> D-Fructose 6-phosphate + Orthophosphate (R00762, EC 3.1.3.11). Catalysed by fructose-1,6-bisphosphatase I: CCM_00341.
7) D-Fructose 6-phosphate + D-Glyceraldehyde 3-phosphate <=> D-Erythrose 4-phosphate + D-Xylulose 5-phosphate. Reaction R01067 (CCM_00345, CCM_00667), as in step 8 of module M00004.
8) D-Erythrose 4-phosphate + Glycerone phosphate <=> Sedoheptulose 1,7-bisphosphate. Sedoheptulose 1,7-bisphosphate <=> Glycerone phosphate + D-Erythrose 4-phosphate (R01829, EC 4.1.2.13). Catalysed by fructose-bisphosphate aldolase, class II: CCM_00743, CCM_06361, CCM_08255.
9) From the product of step 7: D-Erythrose 4-phosphate + D-Fructose 6-phosphate <=> Sedoheptulose 7-phosphate + D-Glyceraldehyde 3-phosphate. Reaction R08575 (CCM_03324, CCM_08905), as in step 7 of module M00004.
10) From the product of step 8: Sedoheptulose 1,7-bisphosphate <=> Sedoheptulose 7-phosphate. Sedoheptulose 1,7-bisphosphate + H2O <=> Sedoheptulose 7-phosphate + Orthophosphate (R01845, EC 3.1.3.37). Catalysed by sedoheptulose-bisphosphatase: CCM_02605.
11) Sedoheptulose 7-phosphate + D-Glyceraldehyde 3-phosphate <=> D-Ribose 5-phosphate + D-Xylulose 5-phosphate. Reaction R01641 (CCM_00345, CCM_00667), as in step 6 of module M00004.
12) D-Ribose 5-phosphate <=> D-Ribulose 5-phosphate. Reaction R01056 (CCM_00462, CCM_01641, CCM_08256), as in step 5 of module M00004.
13) From the product of step 11: D-Xylulose 5-phosphate <=> D-Ribulose 5-phosphate. Reaction R01529 (CCM_09525), as in step 4 of module M00004.
14) D-Ribulose 5-phosphate <=> D-Ribulose 1,5-bisphosphate. Reaction R01523. No gene is listed for this step.

## C4-dicarboxylic acid cycle, phosphoenolpyruvate carboxykinase type (module M00170, partly present)
1) Phosphoenolpyruvate <=> Oxaloacetate. Reaction R00345. No gene is listed for this step.
2) Oxaloacetate <=> L-Aspartate. L-Aspartate + 2-Oxoglutarate <=> Oxaloacetate + L-Glutamate (R00355, EC 2.6.1.1). Catalysed by aspartate aminotransferase, cytoplasmic: CCM_05388; aspartate aminotransferase, mitochondrial: CCM_07489.
3) L-Aspartate <=> Oxaloacetate. Reaction R00355 (CCM_05388, CCM_07489), as in step 2 of module M00170.
4) Oxaloacetate <=> Phosphoenolpyruvate. ATP + Oxaloacetate <=> ADP + Phosphoenolpyruvate + CO2 (R00341, EC 4.1.1.49). Catalysed by phosphoenolpyruvate carboxykinase (ATP): CCM_04470.

## Assimilatory nitrate reduction, nitrate => ammonia (module M00531, partly present)
1) Nitrate <=> Nitrite. Nitrite + NAD+ + H2O <=> Nitrate + NADH + H+ (R00794, EC 1.7.1.1, 1.7.1.2). Catalysed by nitrate reductase (NAD(P)H): CCM_02951, CCM_08736. Alternatively: Nitrite + NADP+ + H2O <=> Nitrate + NADPH + H+ (R00796, EC 1.7.1.2, 1.7.1.3). Catalysed by nitrate reductase (NAD(P)H): CCM_02951, CCM_08736.
2) Nitrite <=> Ammonia. Reaction R00790 or R00787 or R00789. No gene is listed for this step.

## Further reactions
  Acetyl-CoA <=> Malonyl-CoA. ATP + Acetyl-CoA + HCO3- <=> ADP + Orthophosphate + Malonyl-CoA (R00742, EC 6.4.1.2). Catalysed by acetyl-CoA carboxylase / biotin carboxylase 1: CCM_09369.
  3-Hydroxypropionyl-CoA <=> Propenoyl-CoA. 3-Hydroxypropionyl-CoA <=> Propenoyl-CoA + H2O (R03045, EC 4.2.1.17). Catalysed by enoyl-CoA hydratase: CCM_01474, CCM_01647.
  Succinate <=> Fumarate. Quinone + Succinate <=> Hydroquinone + Fumarate (R02164, EC 1.3.5.1). Catalysed by succinate dehydrogenase (ubiquinone) flavoprotein subunit: CCM_02366; succinate dehydrogenase (ubiquinone) iron-sulfur subunit: CCM_07146; succinate dehydrogenase (ubiquinone) cytochrome b560 subunit: CCM_09238; succinate dehydrogenase (ubiquinone) membrane anchor subunit: CCM_00099.
  Fumarate <=> (S)-Malate. (S)-Malate <=> Fumarate + H2O (R01082, EC 4.2.1.2). Catalysed by fumarate hydratase, class II: CCM_03450.
  Crotonoyl-CoA <=> (S)-3-Hydroxybutanoyl-CoA. (S)-3-Hydroxybutanoyl-CoA <=> Crotonoyl-CoA + H2O (R03026, EC 4.2.1.17). Catalysed by enoyl-CoA hydratase: CCM_01474, CCM_01647.
  Acetoacetyl-CoA <=> Acetyl-CoA. 2 Acetyl-CoA <=> CoA + Acetoacetyl-CoA (R00238, EC 2.3.1.9). Catalysed by acetyl-CoA C-acetyltransferase: CCM_05367, CCM_07659.
  Pyruvate <=> Oxaloacetate. ATP + Pyruvate + HCO3- <=> ADP + Orthophosphate + Oxaloacetate (R00344, EC 6.4.1.1). Catalysed by pyruvate carboxylase: CCM_02207, CCM_03243.
  Oxaloacetate <=> (S)-Malate. (S)-Malate + NAD+ <=> Oxaloacetate + NADH + H+ (R00342, EC 1.1.1.37). Catalysed by malate dehydrogenase: CCM_05260, CCM_05784.
  2-Oxoglutarate <=> Isocitrate. Isocitrate + NADP+ <=> 2-Oxoglutarate + CO2 + NADPH + H+ (R00267, EC 1.1.1.42). Catalysed by isocitrate dehydrogenase: CCM_08506.
  Isocitrate <=> cis-Aconitate. Isocitrate <=> cis-Aconitate + H2O (R01900, EC 4.2.1.3). Catalysed by aconitate hydratase: CCM_01191.
  cis-Aconitate <=> Citrate. Citrate <=> cis-Aconitate + H2O (R01325, EC 4.2.1.3). Catalysed by aconitate hydratase: CCM_01191.
  Citrate <=> Acetyl-CoA. ATP + Citrate + CoA <=> ADP + Orthophosphate + Acetyl-CoA + Oxaloacetate (R00352, EC 2.3.3.8). Catalysed by ATP citrate (pro-S)-lyase: CCM_00209, CCM_00210.
  2-Oxoglutarate + Acetyl-CoA <=> (R)-2-Hydroxybutane-1,2,4-tricarboxylate. Acetyl-CoA + H2O + 2-Oxoglutarate <=> (R)-2-Hydroxybutane-1,2,4-tricarboxylate + CoA (R00271, EC 2.3.3.14). Catalysed by homocitrate synthase: CCM_06007.
  (R)-2-Hydroxybutane-1,2,4-tricarboxylate <=> (Z)-But-1-ene-1,2,4-tricarboxylate. (R)-2-Hydroxybutane-1,2,4-tricarboxylate <=> (Z)-But-1-ene-1,2,4-tricarboxylate + H2O (R03444, EC 4.2.1.-). Catalysed by homoaconitase: CCM_01579.
  (Z)-But-1-ene-1,2,4-tricarboxylate <=> Homoisocitrate. Homoisocitrate <=> (Z)-But-1-ene-1,2,4-tricarboxylate + H2O (R04371, EC 4.2.1.36). Catalysed by homoaconitate hydratase: CCM_07793.
  Homoisocitrate <=> 2-Oxoadipate. Homoisocitrate + NAD+ <=> 2-Oxoadipate + CO2 + NADH + H+ (R01934, EC 1.1.1.87). Catalysed by homoisocitrate dehydrogenase: CCM_06018.
  Oxaloacetate + Acetyl-CoA <=> Citrate. Citrate + CoA <=> Acetyl-CoA + H2O + Oxaloacetate (R00351, EC 2.3.3.1, 2.3.3.5). Catalysed by citrate synthase: CCM_03132, CCM_05696, CCM_08876.
  Isocitrate <=> Oxalosuccinate. Isocitrate + NADP+ <=> Oxalosuccinate + NADPH + H+ (R01899, EC 1.1.1.42). Catalysed by isocitrate dehydrogenase: CCM_08506.
  Oxalosuccinate <=> 2-Oxoglutarate. Oxalosuccinate <=> 2-Oxoglutarate + CO2 (R00268, EC 1.1.1.42). Catalysed by isocitrate dehydrogenase: CCM_08506.
  2-Oxoglutarate <=> L-Glutamate. L-Glutamate + NADP+ + H2O <=> 2-Oxoglutarate + Ammonia + NADPH + H+ (R00248, EC 1.4.1.4). Catalysed by glutamate dehydrogenase (NADP+): CCM_01384.
  5-Oxopentanoate <=> Glutarate. 5-Oxopentanoate + NAD+ + H2O <=> Glutarate + NADH + H+ (R02401, EC 1.2.1.20). Catalysed by succinate-semialdehyde dehydrogenase / glutarate-semialdehyde dehydrogenase: CCM_01801, CCM_05410.
  Glutaryl-CoA <=> Crotonoyl-CoA. Glutaryl-CoA + Electron-transferring flavoprotein <=> Crotonoyl-CoA + Reduced electron-transferring flavoprotein + CO2 (R02488, EC 1.3.8.6). Catalysed by glutaryl-CoA dehydrogenase: CCM_01359.
  Glycine <=> L-Serine. 5,10-Methylenetetrahydrofolate + Glycine + H2O <=> Tetrahydrofolate + L-Serine (R00945, EC 2.1.2.1). Catalysed by glycine hydroxymethyltransferase: CCM_00764, CCM_01317.
  L-Serine <=> Hydroxypyruvate. L-Serine + Glyoxylate <=> Hydroxypyruvate + Glycine (R00588, EC 2.6.1.45). Catalysed by alanine-glyoxylate transaminase / serine-glyoxylate transaminase / serine-pyruvate transaminase: CCM_00200.
  Hydroxypyruvate <=> D-Glycerate. D-Glycerate + NAD+ <=> Hydroxypyruvate + NADH + H+ (R01388, EC 1.1.1.26). Catalysed by glyoxylate reductase: CCM_07243.
  2-Phospho-D-glycerate <=> Phosphoenolpyruvate. 2-Phospho-D-glycerate <=> Phosphoenolpyruvate + H2O (R00658, EC 4.2.1.11). Catalysed by enolase 1/2/3: CCM_06659.
  5-Carboxy-2-pentenoyl-CoA <=> (3S)-3-Hydroxyadipyl-CoA. 5-Carboxy-2-pentenoyl-CoA + H2O <=> (3S)-3-Hydroxyadipyl-CoA (R06942, EC 4.2.1.17). Catalysed by enoyl-CoA hydratase: CCM_01474, CCM_01647.
  (3S)-3-Hydroxyadipyl-CoA <=> 3-Oxoadipyl-CoA. (3S)-3-Hydroxyadipyl-CoA + NAD+ <=> 3-Oxoadipyl-CoA + NADH + H+ (R06941, EC 1.1.1.157). Catalysed by 3-hydroxybutyryl-CoA dehydrogenase: CCM_03147.
  Pyruvate <=> L-Alanine. L-Alanine + 2-Oxoglutarate <=> Pyruvate + L-Glutamate (R00258, EC 2.6.1.2). Catalysed by alanine transaminase: CCM_04522.
  Acetate <=> Acetyl-CoA. ATP + Acetate + CoA <=> AMP + Diphosphate + Acetyl-CoA (R00235, EC 6.2.1.1). Catalysed by acetyl-CoA synthetase: CCM_08870.
  (2R)-3-Sulfolactate <=> 3-Sulfopyruvate. (2R)-3-Sulfolactate + NAD+ <=> 3-Sulfopyruvate + NADH + H+ (R07136, EC 1.1.1.37). Catalysed by malate dehydrogenase: CCM_05260, CCM_05784.
  D-Galactonate <=> 2-Dehydro-3-deoxy-D-galactonate. D-Galactonate <=> 2-Dehydro-3-deoxy-D-galactonate + H2O (R03033, EC 4.2.1.6). Catalysed by galactonate dehydratase: CCM_04918.
  L-Aspartate <=> 4-Phospho-L-aspartate. ATP + L-Aspartate <=> ADP + 4-Phospho-L-aspartate (R00480, EC 2.7.2.4). Catalysed by aspartate kinase: CCM_03898, CCM_09199.
  4-Phospho-L-aspartate <=> L-Aspartate 4-semialdehyde. L-Aspartate 4-semialdehyde + Orthophosphate + NADP+ <=> 4-Phospho-L-aspartate + NADPH + H+ (R02291, EC 1.2.1.11). Catalysed by aspartate-semialdehyde dehydrogenase: CCM_03310.
  3-Oxopropanoate <=> Acetyl-CoA. 3-Oxopropanoate + CoA + NAD+ <=> Acetyl-CoA + CO2 + NADH + H+ (R00705, EC 1.2.1.18, 1.2.1.27). Catalysed by malonate-semialdehyde dehydrogenase (acetylating) / methylmalonate-semialdehyde dehydrogenase: CCM_06293.
  3-Oxopropanoate <=> Acetyl-CoA. 3-Oxopropanoate + CoA + NADP+ <=> Acetyl-CoA + CO2 + NADPH + H+ (R00706, EC 1.2.1.18). Catalysed by malonate-semialdehyde dehydrogenase (acetylating) / methylmalonate-semialdehyde dehydrogenase: CCM_06293.
  Glycerone <=> Glycerone phosphate. ATP + Glycerone <=> ADP + Glycerone phosphate (R01011, EC 2.7.1.29). Catalysed by triose/dihydroxyacetone kinase / FAD-AMP lyase (cyclizing): CCM_01642, CCM_03212, CCM_08253.
  D-Fructose 6-phosphate <=> D-Fructose 1,6-bisphosphate. ATP + D-Fructose 6-phosphate <=> ADP + D-Fructose 1,6-bisphosphate (R00756, EC 2.7.1.11). Catalysed by 6-phosphofructokinase 1: CCM_03725.
  (S)-Malate <=> Pyruvate + CO2. (S)-Malate + NADP+ <=> Pyruvate + CO2 + NADPH + H+ (R00216, EC 1.1.1.40). Catalysed by malate dehydrogenase (oxaloacetate-decarboxylating)(NADP+): CCM_07785.
  2-Methylcitrate <=> (Z)-But-2-ene-1,2,3-tricarboxylate. 2-Methylcitrate <=> (Z)-But-2-ene-1,2,3-tricarboxylate + H2O (R04424, EC 4.2.1.79). Catalysed by 2-methylcitrate dehydratase: CCM_00810.
  Acetaldehyde <=> Acetate. Acetaldehyde + NAD+ + H2O <=> Acetate + NADH + H+ (R00710, EC 1.2.1.3). Catalysed by aldehyde dehydrogenase (NAD+): CCM_05126, CCM_08195, CCM_08475.
  Ethylene oxide <=> Ethylene glycol. Ethylene oxide + H2O <=> Ethylene glycol (R05842, EC 3.3.2.10). Catalysed by soluble epoxide hydrolase / lipid-phosphate phosphatase: CCM_01660, CCM_08720.
  Glycolate <=> Glyoxylate. Glycolate + NAD+ <=> Glyoxylate + NADH + H+ (R00717, EC 1.1.1.26). Catalysed by glyoxylate reductase: CCM_07243.
  3-Hydroxypropanoate <=> 3-Oxopropanoate. 3-Hydroxypropanoate + NAD+ <=> 3-Oxopropanoate + NADH + H+ (R01608, EC 1.1.1.59). Catalysed by 3-hydroxyisobutyrate/3-hydroxypropionate dehydrogenase: CCM_00032.
  Succinate <=> Succinyl-CoA. ITP + Succinate + CoA <=> IDP + Orthophosphate + Succinyl-CoA (R00727, EC 6.2.1.4). Catalysed by succinyl-CoA synthetase alpha subunit: CCM_05757, CCM_07140; succinyl-CoA synthetase beta subunit: CCM_05749, CCM_09028.
  Fumarate + Acetoacetate <=> 4-Fumarylacetoacetate. Acetoacetate + Fumarate <=> 4-Fumarylacetoacetate + H2O (R01364, EC 3.7.1.2). Catalysed by fumarylacetoacetase: CCM_04449.
  (S)-Malate <=> Glyoxylate. (S)-Malate + CoA <=> Acetyl-CoA + H2O + Glyoxylate (R00472, EC 2.3.3.9). Catalysed by malate synthase: CCM_03131.
  Pyruvate <=> Phosphoenolpyruvate. ATP + Pyruvate <=> ADP + Phosphoenolpyruvate (R00200, EC 2.7.1.40). Catalysed by pyruvate kinase: CCM_06062.
  Pyruvate <=> Acetyl-CoA. Pyruvate + CoA + NAD+ <=> Acetyl-CoA + CO2 + NADH + H+ (R00209, EC 1.2.1.104). Catalysed by pyruvate dehydrogenase E1 component subunit alpha: CCM_01079; pyruvate dehydrogenase E1 component subunit beta: CCM_08657; dihydrolipoyl dehydrogenase: CCM_01222; pyruvate dehydrogenase E2 component (dihydrolipoyllysine-residue acetyltransferase): CCM_05680.
  Pyruvate + Succinate semialdehyde <=> 2,4-Dihydroxyhept-2-enedioate. Succinate semialdehyde + Pyruvate <=> 2,4-Dihydroxyhept-2-enedioate (R01647, EC 4.1.2.52). Catalysed by 4-hydroxy-2-oxoheptanedioate aldolase: CCM_01804.
  Succinate semialdehyde <=> Succinate. Succinate semialdehyde + NAD+ + H2O <=> Succinate + NADH + H+ (R00713, EC 1.2.1.16). Catalysed by succinate-semialdehyde dehydrogenase / glutarate-semialdehyde dehydrogenase: CCM_01801, CCM_05410.
  Succinate semialdehyde <=> Succinate. Succinate semialdehyde + NADP+ + H2O <=> Succinate + NADPH + H+ (R00714, EC 1.2.1.16, 1.2.1.79). Catalysed by succinate-semialdehyde dehydrogenase / glutarate-semialdehyde dehydrogenase: CCM_01801, CCM_05410.
  (S)-3-Hydroxybutanoyl-CoA <=> Acetoacetyl-CoA. (S)-3-Hydroxybutanoyl-CoA + NADP+ <=> Acetoacetyl-CoA + NADPH + H+ (R01976, EC 1.1.1.157). Catalysed by 3-hydroxybutyryl-CoA dehydrogenase: CCM_03147.
  L-Glutamate <=> L-Glutamine. 2 L-Glutamate + NAD+ <=> L-Glutamine + 2-Oxoglutarate + NADH + H+ (R00093, EC 1.4.1.14). Catalysed by glutamate synthase (NADH): CCM_03495.
  L-Glutamate <=> 2-Oxoglutarate. L-Glutamate + NAD+ + H2O <=> 2-Oxoglutarate + Ammonia + NADH + H+ (R00243, EC 1.4.1.2). Catalysed by glutamate dehydrogenase: CCM_09444.
  2-Oxoglutarate <=> Succinyl-CoA. 2-Oxoglutarate + CoA + NAD+ <=> Succinyl-CoA + CO2 + NADH + H+ (R08549, EC 1.2.1.105). Catalysed by 2-oxoglutarate dehydrogenase E1 component: CCM_07430; dihydrolipoyl dehydrogenase: CCM_01222; 2-oxoglutarate dehydrogenase E2 component (dihydrolipoamide succinyltransferase): CCM_01205.
  L-Glutamate <=> 4-Aminobutanoate. L-Glutamate <=> 4-Aminobutanoate + CO2 (R00261, EC 4.1.1.15). Catalysed by glutamate decarboxylase: CCM_06124, CCM_08740, CCM_08965.
  4-Aminobutanoate <=> Succinate semialdehyde. 4-Aminobutanoate + 2-Oxoglutarate <=> Succinate semialdehyde + L-Glutamate (R01648, EC 2.6.1.19). Catalysed by 4-aminobutyrate aminotransferase / (S)-3-amino-2-methylpropionate transaminase: CCM_03453, CCM_06829, CCM_07295.
  L-Glutamate <=> L-Glutamyl-tRNA(Glu). tRNA(Glu) + L-Glutamate + ATP <=> L-Glutamyl-tRNA(Glu) + Diphosphate + AMP (R05578, EC 6.1.1.17). Catalysed by glutamyl-tRNA synthetase: CCM_01939, CCM_07973, CCM_09428.
